ArabidopsisCoreModel_any_kinetic (ankueken/network_reduction_by_balanced_complexes): methionine synthesis
Organism: Arabidopsis thaliana
12 reactions and 13 genes.

1. CTH synthase (CTHS_h_f), EC 2.5.1.48
   Cysteine + O-Phosphohomoserine => Orthophosphate + Cystathionine  (chloroplast)
   Genes: MTO1 [AT3G01120]

2. CTH beta-lyase (CTHL_h_f), EC 4.4.1.8
   H2O, water + Cystathionine => Pyruvate + Ammonia + Homocysteine  (chloroplast)
   Genes: 4* (CBL [AT3G57050])

3. CTH beta-lyase (CTHL_h_b), EC 4.4.1.8
   Pyruvate + Ammonia + Homocysteine => H2O, water + Cystathionine  (chloroplast)
   Genes: 4* (CBL [AT3G57050])

4. CTH synthase (CTHS_h_b), EC 2.5.1.48
   Orthophosphate + Cystathionine => Cysteine + O-Phosphohomoserine  (chloroplast)
   Genes: MTO1 [AT3G01120]

5. Met synthase (MetS_c_f), EC 2.1.1.14
   5-Methyltetrahydrofolate + Homocysteine => 5,6,7,8-Tetrahydrofolate + Methionine  (cytosol)
   Genes: MS3 [AT5G20980] or ATMS1 [AT5G17920] or MS2 [AT3G03780]

6. Met adenosyltransferase (MetAdT_h_f), EC 2.5.1.6
   ATP + H2O, water + Methionine => H+, proton + Orthophosphate + Diphosphate, Pyrophosphate + Adenosylmethionine  (cytosol)
   Genes: SAM1 [AT1G02500] or MAT3 [AT2G36880]

7. Met adenosyltransferase (MetAdT_h_b), EC 2.5.1.6
   H+, proton + Orthophosphate + Diphosphate, Pyrophosphate + Adenosylmethionine => ATP + H2O, water + Methionine  (cytosol)
   Genes: SAM1 [AT1G02500] or MAT3 [AT2G36880]

8. aH-Cysase (Cysase_c_f), EC 3.3.1.1
   H2O, water + Adenosylhomocysteine => Adenosine + Homocysteine  (cytosol)
   Genes: SAHH2 [AT3G23810] or HOG1 [AT4G13940]

9. aH-Cysase (Cysase_c_b), EC 3.3.1.1
   Adenosine + Homocysteine => H2O, water + Adenosylhomocysteine  (cytosol)
   Genes: SAHH2 [AT3G23810] or HOG1 [AT4G13940]

10. H-Cys S-Met-transf. (HCysMT_c_b), EC 2.1.1.10
   Methionine + Adenosylhomocysteine => Homocysteine + Adenosylmethionine  (cytosol)
   Genes: HMT-1 [AT3G25900] or HMT2 [AT3G63250] or HMT3 [AT3G22740]

11. H-Cys S-Met-transf. (HCysMT_c_f), EC 2.1.1.10
   Homocysteine + Adenosylmethionine => Methionine + Adenosylhomocysteine  (cytosol)
   Genes: HMT-1 [AT3G25900] or HMT2 [AT3G63250] or HMT3 [AT3G22740]

12. Met synthase (MetS_c_b), EC 2.1.1.14
   5,6,7,8-Tetrahydrofolate + Methionine => 5-Methyltetrahydrofolate + Homocysteine  (cytosol)
   Genes: MS3 [AT5G20980] or ATMS1 [AT5G17920] or MS2 [AT3G03780]

Genes: MTO1, 4*, CBL, MS3, ATMS1, MS2, SAM1, MAT3, HMT-1, HMT2, HMT3, SAHH2, HOG1